One subsystem of 1362_or_mb1_mdr_rdr_dp_mb2_lib_bz_fix (JorgeAEP/JorgeEspejel_MasterThesis), a genome-scale metabolic model of an organism or community that the file does not name: 26 reactions and 27 genes.
The model file names no subsystems; reactions are grouped by the subsystem or pathway that their identifiers have in BiGG, VMH, KEGG or MetaCyc, so a group may be only a fragment of its pathway.

1. Adenylosuccinate synthase, EC 6.3.4.4
   L-Aspartate + GTP + IMP => N6-(1,2-Dicarboxyethyl)-AMP + GDP + 2 H+ + Phosphate  (cytosol)
   Genes: EBJKAJ_02549

2. Adenylsuccinate lyase, EC 4.3.2.2
   N6-(1,2-Dicarboxyethyl)-AMP <=> AMP + Fumarate  (cytosol)
   Genes: EBJKAJ_03105

3. Adenylosuccinate lyase, EC 4.3.2.2
   (S)-2-[5-Amino-1-(5-phospho-D-ribosyl)imidazole-4-carboxamido]succinate <=> 5-Amino-1-(5-Phospho-D-ribosyl)imidazole-4-carboxamide + Fumarate  (cytosol)
   Genes: EBJKAJ_03105

4. Phosphoribosylaminoimidazolecarboxamide formyltransferase, EC 2.1.2.3
   10-Formyltetrahydrofolate + 5-Amino-1-(5-Phospho-D-ribosyl)imidazole-4-carboxamide <=> 5-Formamido-1-(5-phospho-D-ribosyl)imidazole-4-carboxamide + 5,6,7,8-Tetrahydrofolate  (cytosol)
   Genes: EBJKAJ_00709

5. IMP cyclohydrolase, EC 2.1.2.3, 3.5.4.10
   H2O + IMP <=> 5-Formamido-1-(5-phospho-D-ribosyl)imidazole-4-carboxamide  (cytosol)
   Genes: EBJKAJ_00709

6. Phosphoribosylglycinamide formyltransferase, EC 2.1.2.2
   10-Formyltetrahydrofolate + N1-(5-Phospho-D-ribosyl)glycinamide <=> N2-Formyl-N1-(5-phospho-D-ribosyl)glycinamide + H+ + 5,6,7,8-Tetrahydrofolate  (cytosol)
   Genes: EBJKAJ_00398

7. Phosphoribosylformylglycinamidine synthase, EC 6.3.5.3
   ATP + N2-Formyl-N1-(5-phospho-D-ribosyl)glycinamide + L-Glutamine + H2O => ADP + 2-(Formamido)-N1-(5-phospho-D-ribosyl)acetamidine + L-Glutamate + 2 H+ + Phosphate  (cytosol)
   Genes: EBJKAJ_02044

8. Phosphoribosylaminoimidazole synthase, EC 6.3.3.1
   ATP + 2-(Formamido)-N1-(5-phospho-D-ribosyl)acetamidine => ADP + 5-amino-1-(5-phospho-D-ribosyl)imidazole + H+ + Phosphate  (cytosol)
   Genes: EBJKAJ_00397

9. Phosphoribosylaminoimidazole carboxylase, EC 6.3.4.18
   5-amino-1-(5-phospho-D-ribosyl)imidazole + ATP + Bicarbonate => 5-phosphoribosyl-5-carboxyaminoimidazole + ADP + H+ + Phosphate  (cytosol)
   Genes: EBJKAJ_00291

10. Phosphoribosylaminoimidazole carboxylase (mutase rxn), EC 5.4.99.18
   5-amino-1-(5-phospho-D-ribosyl)imidazole-4-carboxylate <=> 5-phosphoribosyl-5-carboxyaminoimidazole  (cytosol)
   Genes: EBJKAJ_00292

11. Fumarate dependent DHORD, EC 1.3.98.1
   (S)-Dihydroorotate + Fumarate => Orotate + Succinate  (cytosol)
   Genes: EBJKAJ_02782

12. Orotate phosphoribosyltransferase, EC 2.4.2.10
   Orotate + 5-Phospho-alpha-D-ribose 1-diphosphate => Orotidine 5'-phosphate + Diphosphate  (cytosol)
   Genes: EBJKAJ_01000

13. Orotidine-5'-phosphate decarboxylase, EC 4.1.1.23
   H+ + Orotidine 5'-phosphate => CO2 + UMP  (cytosol)
   Genes: EBJKAJ_02061

14. Aspartate carbamoyltransferase, EC 2.1.3.2
   L-Aspartate + Carbamoyl phosphate => N-Carbamoyl-L-aspartate + H+ + Phosphate  (cytosol)
   Genes: EBJKAJ_00421

15. Dihydroorotase, EC 3.5.2.3
   (S)-Dihydroorotate + H2O <=> N-Carbamoyl-L-aspartate + H+  (cytosol)
   Genes: EBJKAJ_00918 or EBJKAJ_02833

16. CTP synthase (glutamine), EC 6.3.4.2
   ATP + L-Glutamine + H2O + UTP => ADP + CTP + L-Glutamate + 2 H+ + Phosphate  (cytosol)
   Genes: EBJKAJ_02525

17. Dihydoorotic acid dehydrogenase (quinone8)
   (S)-Dihydroorotate + Ubiquinone-8 => Orotate + Ubiquinol-8  (cytosol)
   Genes: EBJKAJ_02782

18. Dihydroorotic acid (menaquinone-8)
   (S)-Dihydroorotate + Menaquinone 8 => Menaquinol 8 + Orotate  (cytosol)
   Genes: EBJKAJ_02782

19. Glutamine phosphoribosyldiphosphate amidotransferase, EC 2.4.2.14
   L-Glutamine + H2O + 5-Phospho-alpha-D-ribose 1-diphosphate => L-Glutamate + Diphosphate + 5-Phospho-beta-D-ribosylamine  (cytosol)
   Genes: EBJKAJ_02431

20. Phosphoribosylglycinamide synthase, EC 6.3.4.13
   ATP + Glycine + 5-Phospho-beta-D-ribosylamine <=> ADP + N1-(5-Phospho-D-ribosyl)glycinamide + H+ + Phosphate  (cytosol)
   Genes: EBJKAJ_00712

21. GAR transformylase-T, EC 2.1.2.-
   ATP + Formate + N1-(5-Phospho-D-ribosyl)glycinamide => ADP + N2-Formyl-N1-(5-phospho-D-ribosyl)glycinamide + H+ + Phosphate  (cytosol)
   Genes: EBJKAJ_00107

22. IMP dehydrogenase, EC 1.1.1.205
   H2O + IMP + Nicotinamide adenine dinucleotide => H+ + Nicotinamide adenine dinucleotide - reduced + Xanthosine 5'-phosphate  (cytosol)
   Genes: EBJKAJ_00466 or EBJKAJ_03379 or EBJKAJ_03416

23. GMP synthase, EC 6.3.5.2
   ATP + Ammonium + Xanthosine 5'-phosphate => AMP + GMP + 2 H+ + Diphosphate  (cytosol)
   Genes: EBJKAJ_03415 or EBJKAJ_03689

24. GMP synthase, EC 6.3.5.2
   ATP + L-Glutamine + H2O + Xanthosine 5'-phosphate => AMP + L-Glutamate + GMP + 2 H+ + Diphosphate  (cytosol)
   Genes: EBJKAJ_03415 or EBJKAJ_03689

25. Phosphoribosylaminoimidazolesuccinocarboxamide synthase, EC 6.3.2.6
   5-amino-1-(5-phospho-D-ribosyl)imidazole-4-carboxylate + L-Aspartate + ATP => (S)-2-[5-Amino-1-(5-phospho-D-ribosyl)imidazole-4-carboxamido]succinate + ADP + H+ + Phosphate  (cytosol)
   Genes: EBJKAJ_01965

26. YUMP synthetase
   Alpha-D-Ribose 5-phosphate + Uracil <=> H2O + Pseudouridine 5 phosphate  (cytosol)
   Genes: EBJKAJ_02997 or (EBJKAJ_00835 and EBJKAJ_03058)

Subsystem: Purine and Pyrimidine Biosynthesis